Organism: Homo sapiens
Category: Metabolite Pathway / Metabolic

Summary:
A triglyceride (TG, triacylglycerol, TAG, or triacylglyceride) is an ester derived from glycerol and three fatty acids. Triglycerides are the main constituents of body fat in humans and other animals, as well as vegetable fat. They are also present in the blood to enable the bidirectional transference of adipose fat and blood glucose from the liver, and are a major component of human skin oils. (Wikipedia) De novo biosynthesis of triglycerides is also known as the phosphatidic acid pathway, and it is mainly associated with the liver and adipose tissue. All membrane-localized enzymes are coloured dark green in the image. First, dihydroxyacetone phosphate (or glycerone phosphate) from glycolysis is used by the cytosolic enzyme glycerol-3-phosphate dehydrogenase [NAD(+)] to synthesize sn-glycerol 3-phosphate. Second, the mitochondrial outer membrane enzyme glycerol-3-phosphate acyltransferase esterifies an acyl-group to the sn-1 position of sn-glycerol 3-phosphate to form 1-acyl-sn-glycerol 3-phosphate (lysophosphatidic acid or LPA). The next three steps are localized to the endoplasmic reticulum membrane. The enzyme 1-acyl-sn-glycerol-3-phosphate acyltransferase converts LPA into phosphatidic acid (1,2-diacyl-sn-glycerol 3-phosphate) by esterifying an acyl-group to the sn-2 position of the glycerol backbone. Next, magnesium-dependent phosphatidate phosphatase catalyzes the conversion of phosphatidic acid into diacylglycerol. Last, the enzyme diacylglycerol O-acyltransferase synthesizes triacylglycerol from diacylglycerol and a fatty acyl-CoA.

Reactions and transport:
1. NADH + Dihydroxyacetone phosphate + Hydrogen Ion => NAD + Glycerol 3-phosphate; catalysed by Glycerol-3-phosphate dehydrogenase [NAD(+)], cytoplasmic (GPD1)
2. Eicosanoyl-CoA + Glycerol 3-phosphate => Coenzyme A + LPA(20:0/0:0); catalysed by Glycerol-3-phosphate acyltransferase 1, mitochondrial (GPAM)
3. LPA(20:0/0:0) + Heptadecanoyl-CoA => Coenzyme A + PA(20:0/17:0); catalysed by 1-acyl-sn-glycerol-3-phosphate acyltransferase alpha (AGPAT1)
4. PA(20:0/17:0) + Water => DG(20:0/17:0/0:0) + Phosphate; catalysed by Phosphatidate phosphatase LPIN1 (LPIN1)
5. Isotetracosanoyl-CoA + DG(20:0/17:0/0:0) => TG(20:0/17:0/i-24:0) + Coenzyme A; catalysed by Diacylglycerol O-acyltransferase 1 (DGAT1)

Linked pathways:
Glycolysis via Dihydroxyacetone phosphate

Proteins:
Glycerol-3-phosphate acyltransferase 1, mitochondrial (GPAM, Q9HCL2); Glycerol-3-phosphate dehydrogenase [NAD(+)], cytoplasmic (GPD1, P21695); 1-acyl-sn-glycerol-3-phosphate acyltransferase alpha (AGPAT1, Q99943); Diacylglycerol O-acyltransferase 1 (DGAT1, O75907); Phosphatidate phosphatase LPIN1 (LPIN1, Q14693)

Metabolites:
Coenzyme A; DG(20:0/17:0/0:0); Dihydroxyacetone phosphate; Eicosanoyl-CoA; Glycerol 3-phosphate; Heptadecanoyl-CoA; Hydrogen Ion; Isotetracosanoyl-CoA; LPA(20:0/0:0); NAD; NADH; PA(20:0/17:0); Phosphate; TG(20:0/17:0/i-24:0); Water

References:
PMID 18238778, PMID 21873652, PMID 16214399, PMID 8944226, PMID 24549054, PMID 7772607, PMID 14702039, PMID 17974005

Pathway: De Novo Triacylglycerol Biosynthesis TG(20:0/17:0/i-24:0) (SMP0033728, PW034630)